Phenylalanine, tyrosine and tryptophan biosynthesis in Lacticaseibacillus rhamnosus
Subsystem of Lactobacillus rhamnosus strain Lrh23 (Tjmoutinho/Lactobacillus), a genome-scale metabolic model of Lacticaseibacillus rhamnosus. It holds 6 reactions and 7 genes.
The model file names no subsystems; reactions are grouped by the subsystem or pathway that their identifiers have in BiGG, VMH, KEGG or MetaCyc, so a group may be only a fragment of its pathway.

1. L-arogenate:2-oxoglutarate aminotransferase, EC 2.6.1.57, 2.6.1.78
   Oxaloacetate + Pretyrosine <-> L-Aspartate + Prephenate  (cytosol)
   Genes: 47715_._143_._peg_._2956 or 47715_._143_._peg_._689

2. N-(5-Phospho-D-ribosyl)anthranilate:pyrophosphate phosphoribosyl-transferase, EC 2.4.2.18
   Anthranilate + PRPP -> PPi + H+ + N-5-phosphoribosyl-anthranilate  (cytosol)
   Genes: 47715_._143_._peg_._834

3. N-(5-Phospho-beta-D-ribosyl)anthranilate ketol-isomerase, EC 5.3.1.24
   N-5-phosphoribosyl-anthranilate <-> 1-(2-carboxyphenylamino)-1-deoxyribulose 5-phosphate  (cytosol)
   Genes: 47715_._143_._peg_._832

4. 1-(2-Carboxyphenylamino)-1-deoxy-D-ribulose-5-phosphate carboxy-lyase(cyclizing), EC 4.1.1.48
   H+ + 1-(2-carboxyphenylamino)-1-deoxyribulose 5-phosphate -> H2O + CO2 + Indoleglycerol phosphate  (cytosol)
   Genes: 47715_._143_._peg_._833

5. (1S,2R)-1-C-(indol-3-yl)glycerol 3-phosphate D-glyceraldehyde-3-phosphate-lyase, EC 4.1.2.8, 4.2.1.20
   Indoleglycerol phosphate <-> Glyceraldehyde3-phosphate + indol  (cytosol)
   Genes: 47715_._143_._peg_._830 and 47715_._143_._peg_._831

6. L-serine hydro-lyase (adding indole; L-tryptophan-forming), EC 4.2.1.122, 4.2.1.20
   L-Serine + indol -> H2O + L-Tryptophan  (cytosol)
   Genes: 47715_._143_._peg_._830 and 47715_._143_._peg_._831